A KEGG organism pathway
Organism: Komagataeibacter nataicola (Prokaryotes > Bacteria > Alphaproteobacteria > Komagataeibacter) (part 4 of 6)
Genes are placed on KEGG's reference pathway by orthology. The organism may not use every step.

[Reaction sequence 56 (genes listed for only part of it)]
Step 7: 2-Methoxy-6-all-trans-polyprenyl-1,4-benzoquinol <=> 5-Methoxy-2-methyl-3-(all-trans-polyprenyl)benzene-1,4-diol. S-Adenosyl-L-methionine + 2-Methoxy-6-all-trans-polyprenyl-1,4-benzoquinol <=> S-Adenosyl-L-homocysteine + 5-Methoxy-2-methyl-3-(all-trans-polyprenyl)benzene-1,4-diol (R09737, EC 2.1.1.201). Catalysed by demethylmenaquinone methyltransferase / 2-methoxy-6-polyprenyl-1,4-benzoquinol methylase: ubiE (B0W47_14640).
Step 8: 5-Methoxy-2-methyl-3-(all-trans-polyprenyl)benzene-1,4-diol <=> 3-Demethylubiquinol. Reaction R12067. No gene is listed for this step.
Step 9: 3-Demethylubiquinol <=> Ubiquinol. S-Adenosyl-L-methionine + 3-Demethylubiquinol <=> S-Adenosyl-L-homocysteine + Ubiquinol (R12657, EC 2.1.1.64). Catalysed by 2-polyprenyl-6-hydroxyphenyl methylase / 3-demethylubiquinone-9 3-methyltransferase: B0W47_02640.

[Reaction sequence 57 (genes listed for only part of it)]
Step 1: D-Erythrose 4-phosphate <=> 4-Phospho-D-erythronate. Reaction R01825. No gene is listed for this step.
Step 2: 4-Phospho-D-erythronate <=> 2-Oxo-3-hydroxy-4-phosphobutanoate. Reaction R04210. No gene is listed for this step.
Step 3: 2-Oxo-3-hydroxy-4-phosphobutanoate <=> O-Phospho-4-hydroxy-L-threonine. O-Phospho-4-hydroxy-L-threonine + 2-Oxoglutarate <=> 2-Oxo-3-hydroxy-4-phosphobutanoate + L-Glutamate (R05085, EC 2.6.1.52). Catalysed by phosphoserine aminotransferase: B0W47_12590.
Step 4: O-Phospho-4-hydroxy-L-threonine <=> 2-Amino-3-oxo-4-phosphonooxybutyrate. O-Phospho-4-hydroxy-L-threonine + NAD+ <=> 2-Amino-3-oxo-4-phosphonooxybutyrate + NADH + H+ (R05681, EC 1.1.1.262). Catalysed by 4-hydroxythreonine-4-phosphate dehydrogenase: B0W47_09585.
Step 5: 2-Amino-3-oxo-4-phosphonooxybutyrate <=> 3-Amino-2-oxopropyl phosphate. 2-Amino-3-oxo-4-phosphonooxybutyrate <=> 3-Amino-2-oxopropyl phosphate + CO2 (R07406, EC 1.1.1.262). Catalysed by 4-hydroxythreonine-4-phosphate dehydrogenase: B0W47_09585.
Step 6: 3-Amino-2-oxopropyl phosphate <=> Pyridoxine phosphate. 3-Amino-2-oxopropyl phosphate + 1-Deoxy-D-xylulose 5-phosphate <=> Pyridoxine phosphate + Orthophosphate + 2 H2O (R05838, EC 2.6.99.2). Catalysed by pyridoxine 5-phosphate synthase: B0W47_09580.
Step 7: Pyridoxine phosphate <=> Pyridoxal phosphate. Pyridoxine phosphate + Oxygen <=> Hydrogen peroxide + Pyridoxal phosphate (R00278, EC 1.4.3.5). Catalysed by pyridoxamine 5'-phosphate oxidase: B0W47_02410.

[Reaction sequence 58 (genes listed for only part of it)]
Step 1: Xanthine <=> Urate. Xanthine + NAD+ + H2O <=> Urate + NADH + H+ (R02103, EC 1.17.1.4). Catalysed by xanthine dehydrogenase YagR molybdenum-binding subunit: B0W47_08515; xanthine dehydrogenase YagS FAD-binding subunit: B0W47_08510; xanthine dehydrogenase small subunit: B0W47_13550; xanthine dehydrogenase large subunit: B0W47_13555; xanthine dehydrogenase YagT iron-sulfur-binding subunit: B0W47_08505.
Step 2: Urate <=> 5-Hydroxyisourate. Urate + NADH + H+ + Oxygen <=> 5-Hydroxyisourate + NAD+ + H2O (R09514, EC 1.14.13.113). Catalysed by FAD-dependent urate hydroxylase: B0W47_13570, B0W47_14135, B0W47_16505.
Step 3: 5-Hydroxyisourate <=> 5-Hydroxy-2-oxo-4-ureido-2,5-dihydro-1H-imidazole-5-carboxylate. 5-Hydroxyisourate + H2O <=> 5-Hydroxy-2-oxo-4-ureido-2,5-dihydro-1H-imidazole-5-carboxylate (R06601, EC 3.5.2.17). Catalysed by 5-hydroxyisourate hydrolase: B0W47_13610.
Step 4: 5-Hydroxy-2-oxo-4-ureido-2,5-dihydro-1H-imidazole-5-carboxylate <=> (S)-Allantoin. 5-Hydroxy-2-oxo-4-ureido-2,5-dihydro-1H-imidazole-5-carboxylate <=> (S)-Allantoin + CO2 (R06604, EC 4.1.1.97). Catalysed by 2-oxo-4-hydroxy-4-carboxy-5-ureidoimidazoline decarboxylase: B0W47_13605.
Step 5: (S)-Allantoin <=> Allantoate. (S)-Allantoin + H2O <=> Allantoate (R02425, EC 3.5.2.5). Catalysed by allantoinase: B0W47_13600.
Step 6: Allantoate <=> Urea. Reaction R02422. No gene is listed for this step.

[Reaction sequence 59 (genes listed for only part of it)]
Step 1: Uracil <=> 5,6-Dihydrouracil. Reaction R00978 or R00977. No gene is listed for this step.
Step 2: 5,6-Dihydrouracil <=> 3-Ureidopropionate. 5,6-Dihydrouracil + H2O <=> 3-Ureidopropionate (R02269, EC 3.5.2.2). Catalysed by dihydropyrimidinase: B0W47_13545.
Step 3: 3-Ureidopropionate <=> beta-Alanine. 3-Ureidopropionate + H2O <=> beta-Alanine + CO2 + Ammonia (R00905, EC 3.5.1.6). Catalysed by beta-ureidopropionase / N-carbamoyl-L-amino-acid hydrolase: B0W47_15790.
Step 4: New starting compound: Thymine <=> (R)-5,6-Dihydrothymine. Reaction R01415 or R11026. No gene is listed for this step.
Step 5: (R)-5,6-Dihydrothymine <=> (R)-3-Ureidoisobutyrate. (R)-5,6-Dihydrothymine + H2O <=> (R)-3-Ureidoisobutyrate (R03055, EC 3.5.2.2). Catalysed by dihydropyrimidinase: B0W47_13545.
Step 6: (R)-3-Ureidoisobutyrate <=> (R)-3-Amino-2-methylpropanoate. (R)-3-Ureidoisobutyrate + H2O <=> (R)-3-Amino-2-methylpropanoate + CO2 + Ammonia (R04666, EC 3.5.1.6). Catalysed by beta-ureidopropionase / N-carbamoyl-L-amino-acid hydrolase: B0W47_15790.

[Reaction sequence 60 (genes listed for only part of it)]
Step 1: L-Valine <=> 3-Methyl-2-oxobutanoic acid. Reaction R01214 (B0W47_09110, B0W47_10085), as in step 5 of reaction sequence 3.
Step 2: 3-Methyl-2-oxobutanoic acid <=> 2-Dehydropantoate. 5,10-Methylenetetrahydrofolate + 3-Methyl-2-oxobutanoic acid + H2O <=> Tetrahydrofolate + 2-Dehydropantoate (R01226, EC 2.1.2.11). Catalysed by 3-methyl-2-oxobutanoate hydroxymethyltransferase: B0W47_10535.
Step 3: 2-Dehydropantoate <=> (R)-Pantoate. (R)-Pantoate + NADP+ <=> 2-Dehydropantoate + NADPH + H+ (R02472, EC 1.1.1.169). Catalysed by 2-dehydropantoate 2-reductase: B0W47_10920.
Step 4: New starting compound: L-Aspartate <=> beta-Alanine. Reaction R00489. No gene is listed for this step.
Step 5: (R)-Pantoate + beta-Alanine <=> Pantothenate. ATP + (R)-Pantoate + beta-Alanine <=> AMP + Diphosphate + Pantothenate (R02473, EC 6.3.2.1). Catalysed by pantoate--beta-alanine ligase: B0W47_11135.

[Reaction sequence 61]
Step 1: Sulfate <=> Adenylyl sulfate. ATP + Sulfate <=> Diphosphate + Adenylyl sulfate (R00529, EC 2.7.7.4). Catalysed by bifunctional enzyme CysN/CysC: B0W47_02390; sulfate adenylyltransferase subunit 2: B0W47_02395.
Step 2: Adenylyl sulfate <=> 3'-Phosphoadenylyl sulfate. ATP + Adenylyl sulfate <=> ADP + 3'-Phosphoadenylyl sulfate (R00509, EC 2.7.1.25). Catalysed by bifunctional enzyme CysN/CysC: B0W47_02390.
Step 3: 3'-Phosphoadenylyl sulfate <=> Sulfite. Thioredoxin + 3'-Phosphoadenylyl sulfate <=> Thioredoxin disulfide + Sulfite + Adenosine 3',5'-bisphosphate (R02021, EC 1.8.4.8). Catalysed by phosphoadenosine phosphosulfate reductase: B0W47_02400.
Step 4: Sulfite <=> Hydrogen sulfide. Hydrogen sulfide + 3 NADP+ + 3 H2O <=> Sulfite + 3 NADPH + 3 H+ (R00858, EC 1.8.1.2). Catalysed by sulfite reductase (NADPH) hemoprotein beta-component: B0W47_02380.

[Reaction sequence 62 (genes listed for only part of it)]
Step 1: D-Glucose 1-phosphate <=> ADP-glucose. Reaction R00948. No gene is listed for this step.
Step 2: ADP-glucose <=> Amylose. ADP-glucose + Amylose <=> ADP + Amylose (R02421, EC 2.4.1.21). Catalysed by starch synthase: B0W47_01190.
Step 3: Amylose <=> Starch (R02110, EC 2.4.1.18). Catalysed by 1,4-alpha-glucan branching enzyme: B0W47_01195.
Step 4: Starch <=> Maltodextrin. Reaction R11261. No gene is listed for this step.
Step 5: Maltodextrin <=> 1-alpha-D-[(1->4)-alpha-D-Glucosyl](n-1)-alpha-D-glucopyranoside (R01824, EC 5.4.99.15). Catalysed by (1->4)-alpha-D-glucan 1-alpha-D-glucosylmutase: B0W47_01215.
Step 6: 1-alpha-D-[(1->4)-alpha-D-Glucosyl](n-1)-alpha-D-glucopyranoside <=> alpha,alpha-Trehalose. 1-alpha-D-[(1->4)-alpha-D-Glucosyl](n-1)-alpha-D-glucopyranoside + H2O <=> alpha,alpha-Trehalose + Maltodextrin (R11256, EC 3.2.1.141). Catalysed by maltooligosyltrehalose trehalohydrolase: B0W47_01205.

[Reaction sequence 63 (genes listed for only part of it)]
Step 1: AMP <=> IMP. Reaction R00181. No gene is listed for this step.
Step 2: IMP <=> Inosine. Reaction R01126. No gene is listed for this step.
Step 3: From the substrate of step 1: AMP <=> Adenosine. Reaction R00183. No gene is listed for this step.
Step 4: Adenosine <=> Inosine. Adenosine + H2O <=> Inosine + Ammonia (R01560, EC 3.5.4.4). Catalysed by purine-nucleoside/S-methyl-5'-thioadenosine phosphorylase / adenosine deaminase: B0W47_11600.
Step 5: Inosine <=> Hypoxanthine. Inosine + Orthophosphate <=> Hypoxanthine + alpha-D-Ribose 1-phosphate (R01863, EC 2.4.2.1). Catalysed by purine-nucleoside/S-methyl-5'-thioadenosine phosphorylase / adenosine deaminase: B0W47_11600.
Step 6: Hypoxanthine <=> Xanthine. Hypoxanthine + NAD+ + H2O <=> Xanthine + NADH + H+ (R01768, EC 1.17.1.4). Catalysed by xanthine dehydrogenase YagR molybdenum-binding subunit: B0W47_08515; xanthine dehydrogenase YagS FAD-binding subunit: B0W47_08510; xanthine dehydrogenase small subunit: B0W47_13550; xanthine dehydrogenase large subunit: B0W47_13555; xanthine dehydrogenase YagT iron-sulfur-binding subunit: B0W47_08505.
Step 7: Xanthine <=> Urate. Reaction R02103 (B0W47_08515, B0W47_08510, B0W47_13550, B0W47_13555, B0W47_08505), as in step 1 of reaction sequence 58.

[Reaction sequence 64]
Step 1: Chorismate <=> Prephenate (R01715, EC 5.4.99.5). Catalysed by chorismate mutase: B0W47_02980.
Step 2: Prephenate <=> Phenylpyruvate. Prephenate <=> Phenylpyruvate + H2O + CO2 (R01373, EC 4.2.1.51). Catalysed by prephenate dehydratase: B0W47_02265.
Step 3: Phenylpyruvate <=> L-Phenylalanine. L-Phenylalanine + 2-Oxoglutarate <=> Phenylpyruvate + L-Glutamate (R00694, EC 2.6.1.1, 2.6.1.9). Catalysed by aspartate aminotransferase: B0W47_04455, B0W47_04460, B0W47_16275; histidinol-phosphate aminotransferase: B0W47_08185, B0W47_16230.

[Reaction sequence 65 (genes listed for only part of it)]
Step 1: L-Glutamate <=> 4-Aminobutanoate. Reaction R00261. No gene is listed for this step.
Step 2: 4-Aminobutanoate <=> Succinate semialdehyde. 4-Aminobutanoate + Pyruvate <=> Succinate semialdehyde + L-Alanine (R10178, EC 2.6.1.96). Catalysed by 4-aminobutyrate---pyruvate transaminase: B0W47_15385, B0W47_15750.
Step 3: Succinate semialdehyde <=> Succinate. Succinate semialdehyde + NAD+ + H2O <=> Succinate + NADH + H+ (R00713, EC 1.2.1.16). Catalysed by succinate-semialdehyde dehydrogenase / glutarate-semialdehyde dehydrogenase: gabD (B0W47_00195), B0W47_01320, gabD (B0W47_06370), B0W47_11055, B0W47_15675, B0W47_15780, B0W47_16415. Alternatively: Succinate semialdehyde + NADP+ + H2O <=> Succinate + NADPH + H+ (R00714, EC 1.2.1.16, 1.2.1.79). Catalysed by succinate-semialdehyde dehydrogenase / glutarate-semialdehyde dehydrogenase: gabD, B0W47_01320, B0W47_11055, B0W47_15675, B0W47_15780, B0W47_16415.

[Reaction sequence 66 (genes listed for only part of it)]
Step 1: D-Ribulose 5-phosphate <=> D-Arabinose 5-phosphate. D-Arabinose 5-phosphate <=> D-Ribulose 5-phosphate (R01530, EC 5.3.1.13). Catalysed by arabinose-5-phosphate isomerase: B0W47_13155.
Step 2: D-Arabinose 5-phosphate <=> 3-Deoxy-D-manno-octulosonate 8-phosphate. 3-Deoxy-D-manno-octulosonate 8-phosphate + Orthophosphate <=> Phosphoenolpyruvate + D-Arabinose 5-phosphate + H2O (R03254, EC 2.5.1.55). Catalysed by 2-dehydro-3-deoxyphosphooctonate aldolase (KDO 8-P synthase): B0W47_03435.
Step 3: 3-Deoxy-D-manno-octulosonate 8-phosphate <=> 3-Deoxy-D-manno-octulosonate. Reaction R03350. No gene is listed for this step.
Step 4: 3-Deoxy-D-manno-octulosonate <=> CMP-3-deoxy-D-manno-octulosonate. CTP + 3-Deoxy-D-manno-octulosonate <=> Diphosphate + CMP-3-deoxy-D-manno-octulosonate (R03351, EC 2.7.7.38). Catalysed by 3-deoxy-manno-octulosonate cytidylyltransferase (CMP-KDO synthetase): B0W47_02260.

[Reaction sequence 67 (genes listed for only part of it)]
Step 1: Sedoheptulose 7-phosphate <=> D-glycero-beta-D-manno-Heptose 7-phosphate. Reaction R05645. No gene is listed for this step.
Step 2: D-glycero-beta-D-manno-Heptose 7-phosphate <=> D-glycero-beta-D-manno-Heptose 1,7-bisphosphate. ATP + D-glycero-beta-D-manno-Heptose 7-phosphate <=> ADP + D-glycero-beta-D-manno-Heptose 1,7-bisphosphate (R05646, EC 2.7.1.167). Catalysed by D-beta-D-heptose 7-phosphate kinase / D-beta-D-heptose 1-phosphate adenosyltransferase: B0W47_06250.
Step 3: D-glycero-beta-D-manno-Heptose 1,7-bisphosphate <=> D-glycero-beta-D-manno-Heptose 1-phosphate. Reaction R05647. No gene is listed for this step.
Step 4: D-glycero-beta-D-manno-Heptose 1-phosphate <=> ADP-D-glycero-beta-D-manno-heptose. ATP + D-glycero-beta-D-manno-Heptose 1-phosphate <=> Diphosphate + ADP-D-glycero-beta-D-manno-heptose (R05644, EC 2.7.7.70). Catalysed by D-beta-D-heptose 7-phosphate kinase / D-beta-D-heptose 1-phosphate adenosyltransferase: B0W47_06250.
Step 5: ADP-D-glycero-beta-D-manno-heptose <=> ADP-L-glycero-beta-D-manno-heptose (R05176, EC 5.1.3.20). Catalysed by ADP-L-glycero-D-manno-heptose 6-epimerase: B0W47_11585.

[Reaction sequence 68 (genes listed for only part of it)]
Step 1: Tetrahydrofolate <=> 5,10-Methylenetetrahydrofolate. 5,10-Methylenetetrahydrofolate + Glycine + H2O <=> Tetrahydrofolate + L-Serine (R00945, EC 2.1.2.1). Catalysed by glycine hydroxymethyltransferase: glyA (B0W47_02465).
Step 2: 5,10-Methylenetetrahydrofolate <=> 5,10-Methenyltetrahydrofolate. 5,10-Methylenetetrahydrofolate + NADP+ <=> 5,10-Methenyltetrahydrofolate + NADPH (R01220, EC 1.5.1.5). Catalysed by methylenetetrahydrofolate dehydrogenase (NADP+) / methenyltetrahydrofolate cyclohydrolase: B0W47_09525, B0W47_16090.
Step 3: 5,10-Methenyltetrahydrofolate <=> 10-Formyltetrahydrofolate. 5,10-Methenyltetrahydrofolate + H2O <=> 10-Formyltetrahydrofolate + H+ (R01655, EC 3.5.4.9). Catalysed by methylenetetrahydrofolate dehydrogenase (NADP+) / methenyltetrahydrofolate cyclohydrolase: B0W47_09525, B0W47_16090.
Step 4: 10-Formyltetrahydrofolate <=> Tetrahydrofolate. Reaction R00943. No gene is listed for this step.

[Reaction sequence 69 (genes listed for only part of it)]
Step 1: Pyruvate <=> (R)-2-Methylmalate. Reaction R07399. No gene is listed for this step.
Step 2: (R)-2-Methylmalate <=> 2-Methylmaleate. (R)-2-Methylmalate <=> 2-Methylmaleate + H2O (R03896, EC 4.2.1.35). Catalysed by 3-isopropylmalate/(R)-2-methylmalate dehydratase large subunit: B0W47_04320; 3-isopropylmalate/(R)-2-methylmalate dehydratase small subunit: B0W47_04315.
Step 3: 2-Methylmaleate <=> D-erythro-3-Methylmalate. 2-Methylmaleate + H2O <=> D-erythro-3-Methylmalate (R03898, EC 4.2.1.35). Catalysed by 3-isopropylmalate/(R)-2-methylmalate dehydratase large subunit: B0W47_04320; 3-isopropylmalate/(R)-2-methylmalate dehydratase small subunit: B0W47_04315.
Step 4: D-erythro-3-Methylmalate <=> 2-Oxobutanoate. 2-Oxobutanoate + CO2 + NADH + H+ <=> D-erythro-3-Methylmalate + NAD+ (R00994, EC 1.1.1.85). Catalysed by 3-isopropylmalate dehydrogenase: B0W47_04310.

[Reaction sequence 70 (genes listed for only part of it)]
Step 1: GMP <=> Guanosine. Reaction R01227. No gene is listed for this step.
Step 2: Guanosine <=> Guanine. Guanosine + Orthophosphate <=> Guanine + alpha-D-Ribose 1-phosphate (R02147, EC 2.4.2.1). Catalysed by purine-nucleoside/S-methyl-5'-thioadenosine phosphorylase / adenosine deaminase: B0W47_11600.
Step 3: Guanine <=> Xanthine. Guanine + H2O <=> Xanthine + Ammonia (R01676, EC 3.5.4.3). Catalysed by guanine deaminase: B0W47_03575.
Step 4: Xanthine <=> Urate. Reaction R02103 (B0W47_08515, B0W47_08510, B0W47_13550, B0W47_13555, B0W47_08505), as in step 1 of reaction sequence 58.

[Reaction sequence 71 (genes listed for only part of it)]
Step 1: Dimethylallyl diphosphate + Isopentenyl diphosphate <=> Geranyl diphosphate. Dimethylallyl diphosphate + Isopentenyl diphosphate <=> Diphosphate + Geranyl diphosphate (R01658, EC 2.5.1.1). Catalysed by farnesyl diphosphate synthase: B0W47_02865.
Step 2: Geranyl diphosphate + Isopentenyl diphosphate <=> trans,trans-Farnesyl diphosphate. Geranyl diphosphate + Isopentenyl diphosphate <=> Diphosphate + trans,trans-Farnesyl diphosphate (R02003, EC 2.5.1.10). Catalysed by farnesyl diphosphate synthase: B0W47_02865.
Step 3: trans,trans-Farnesyl diphosphate + Isopentenyl diphosphate <=> Geranylgeranyl diphosphate. Reaction R02061. No gene is listed for this step.

[Reaction sequence 72 (genes listed for only part of it)]
Step 1: Putrescine <=> N-Acetylputrescine. Reaction R01156. No gene is listed for this step.
Step 2: N-Acetylputrescine <=> N4-Acetylaminobutanal. N-Acetylputrescine + H2O + Oxygen <=> N4-Acetylaminobutanal + Ammonia + Hydrogen peroxide (R04025, EC 1.4.3.4). Catalysed by monoamine oxidase: B0W47_01025.
Step 3: N4-Acetylaminobutanal <=> 4-Acetamidobutanoate. N4-Acetylaminobutanal + NAD+ + H2O <=> 4-Acetamidobutanoate + NADH + H+ (R05050, EC 1.2.1.3). Catalysed by aldehyde dehydrogenase (NAD+): B0W47_06410.
Step 4: 4-Acetamidobutanoate <=> 4-Aminobutanoate. Reaction R01987. No gene is listed for this step.

[Reaction sequence 73 (genes listed for only part of it)]
Step 1: Phosphoenolpyruvate <=> Oxaloacetate. Orthophosphate + Oxaloacetate <=> H2O + Phosphoenolpyruvate + CO2 (R00345, EC 4.1.1.31). Catalysed by phosphoenolpyruvate carboxylase: B0W47_04195.
Step 2: Oxaloacetate <=> (S)-Malate. Reaction R00343. No gene is listed for this step.
Step 3: (S)-Malate <=> Pyruvate + CO2. Reaction R00216. No gene is listed for this step.
Step 4: Pyruvate <=> Phosphoenolpyruvate. ATP + Pyruvate + Orthophosphate <=> AMP + Phosphoenolpyruvate + Diphosphate (R00206, EC 2.7.9.1). Catalysed by pyruvate, orthophosphate dikinase: B0W47_06260.

[Reaction sequence 74 (genes listed for only part of it)]
Step 1: D-Galactose <=> alpha-D-Galactose (R10619, EC 5.1.3.3). Catalysed by aldose 1-epimerase: B0W47_10825, B0W47_13200.
Step 2: alpha-D-Galactose <=> alpha-D-Galactose 1-phosphate. Reaction R01092. No gene is listed for this step.
Step 3: alpha-D-Galactose 1-phosphate + UDP-glucose <=> UDP-alpha-D-galactose + D-Glucose 1-phosphate. Reaction R00955. No gene is listed for this step.
Step 4: UDP-alpha-D-galactose <=> UDP-glucose. UDP-glucose <=> UDP-alpha-D-galactose (R00291, EC 5.1.3.2). Catalysed by UDP-glucose 4-epimerase: B0W47_08390, B0W47_08645.

[Reaction sequence 75 (genes listed for only part of it)]
Step 1: 1,6-Anhydro-N-acetyl-beta-muramate <=> N-Acetylmuramic acid 6-phosphate. ATP + 1,6-Anhydro-N-acetyl-beta-muramate + H2O <=> ADP + N-Acetylmuramic acid 6-phosphate (R12755, EC 2.7.1.170). Catalysed by anhydro-N-acetylmuramic acid kinase: B0W47_15890.
Step 2: N-Acetylmuramic acid 6-phosphate <=> N-Acetylmuramate. Reaction R11785. No gene is listed for this step.
Step 3: N-Acetylmuramate <=> N-Acetylmuramic acid alpha-1-phosphate. Reaction R11024. No gene is listed for this step.
Step 4: N-Acetylmuramic acid alpha-1-phosphate <=> UDP-N-acetylmuramate. N-Acetylmuramic acid alpha-1-phosphate + UTP <=> UDP-N-acetylmuramate + Diphosphate (R11025, EC 2.7.7.99). Catalysed by N-acetyl-alpha-D-muramate 1-phosphate uridylyltransferase: B0W47_07505.

[Further reactions]
* 3-Oxopropanoate <=> 3-Hydroxypropanoate. 3-Hydroxypropanoate + NADP+ <=> 3-Oxopropanoate + NADPH + H+ (R09289, EC 1.1.1.-). Catalysed by 3-hydroxypropanoate dehydrogenase: B0W47_09850; 3-hydroxy acid dehydrogenase / malonic semialdehyde reductase: B0W47_05370.
* Propenoyl-CoA <=> Propanoyl-CoA. Propanoyl-CoA + NADP+ <=> Propenoyl-CoA + NADPH + H+ (R00919, EC 1.3.1.-). Catalysed by acrylyl-CoA reductase (NADPH): B0W47_10075.
* 2-Hydroxy-2,4-pentadienoate <=> 4-Hydroxy-2-oxopentanoate. 2-Hydroxy-2,4-pentadienoate + H2O <=> 4-Hydroxy-2-oxopentanoate (R02601, EC 4.2.1.80). Catalysed by 2-keto-4-pentenoate hydratase: B0W47_01395, B0W47_06490.
* 2-Oxoglutarate <=> L-Glutamate. L-Glutamate + NADP+ + H2O <=> 2-Oxoglutarate + Ammonia + NADPH + H+ (R00248, EC 1.4.1.13). Catalysed by glutamate synthase (NADPH) large chain: B0W47_13180; glutamate synthase (NADPH) small chain: B0W47_13175.
* Geranylgeranyl diphosphate <=> Prephytoene diphosphate. 2 Geranylgeranyl diphosphate <=> Diphosphate + Prephytoene diphosphate (R02065, EC 2.5.1.32). Catalysed by 15-cis-phytoene synthase: B0W47_12925.
* Prephytoene diphosphate <=> 15-cis-Phytoene. Prephytoene diphosphate <=> Diphosphate + 15-cis-Phytoene (R04218, EC 2.5.1.32). Catalysed by 15-cis-phytoene synthase: B0W47_12925.
* 5-Oxopentanoate <=> Glutarate. 5-Oxopentanoate + NAD+ + H2O <=> Glutarate + NADH + H+ (R02401, EC 1.2.1.20). Catalysed by succinate-semialdehyde dehydrogenase / glutarate-semialdehyde dehydrogenase: gabD, B0W47_01320, B0W47_11055, B0W47_15675, B0W47_15780, B0W47_16415.
* Delta1-Piperideine-2-carboxylate <=> L-Pipecolate. L-Pipecolate + NADP+ <=> Delta1-Piperideine-2-carboxylate + NADPH + H+ (R02203, EC 1.5.1.1). Catalysed by 1-piperideine-2-carboxylate/1-pyrroline-2-carboxylate reductase [NAD(P)H]: B0W47_06280.
* Hydroxypyruvate <=> D-Glycerate. D-Glycerate + NAD+ <=> Hydroxypyruvate + NADH + H+ (R01388, EC 1.1.1.81). Catalysed by glyoxylate/hydroxypyruvate reductase: B0W47_06360, B0W47_14515, B0W47_15755.
* D-Glycerate <=> 2-Phospho-D-glycerate. D-Glycerate + ATP <=> 2-Phospho-D-glycerate + ADP (R08572, EC 2.7.1.165). Catalysed by glycerate 2-kinase: B0W47_12440.
* 2-Phosphoglycolate <=> Glycolate. 2-Phosphoglycolate + H2O <=> Glycolate + Orthophosphate (R01334, EC 3.1.3.18). Catalysed by phosphoglycolate phosphatase: B0W47_13645, B0W47_14675.
* Hydroxypyruvate <=> D-Glycerate. D-Glycerate + NADP+ <=> Hydroxypyruvate + NADPH + H+ (R01392, EC 1.1.1.79, 1.1.1.81). Catalysed by glyoxylate/hydroxypyruvate reductase: B0W47_06360, B0W47_14515, B0W47_15755.
* Demethylmenaquinol <=> Menaquinol. Demethylmenaquinol + S-Adenosyl-L-methionine <=> Menaquinol + S-Adenosyl-L-homocysteine (R09736, EC 2.1.1.163). Catalysed by demethylmenaquinone methyltransferase / 2-methoxy-6-polyprenyl-1,4-benzoquinol methylase: ubiE.
* D-Xylulose <=> D-Xylulose 5-phosphate. ATP + D-Xylulose <=> ADP + D-Xylulose 5-phosphate (R01639, EC 2.7.1.17). Catalysed by xylulokinase: B0W47_14360.
* Coproporphyrin III <=> Fe-coproporphyrin III. Fe-coproporphyrin III + 2 H+ <=> Coproporphyrin III + Fe2+ (R11329, EC 4.99.1.9). Catalysed by protoporphyrin/coproporphyrin ferrochelatase: B0W47_09630.
* L-Leucine <=> 4-Methyl-2-oxopentanoate. L-Leucine + 2-Oxoglutarate <=> 4-Methyl-2-oxopentanoate + L-Glutamate (R01090, EC 2.6.1.42). Catalysed by branched-chain amino acid aminotransferase: B0W47_09110, B0W47_10085.
* L-Galactose <=> L-Galactono-1,4-lactone. L-Galactose + NAD+ <=> L-Galactono-1,4-lactone + NADH + H+ (R07675, EC 1.1.1.122). Catalysed by D-threo-aldose 1-dehydrogenase: B0W47_01950.
* Oxaloacetate <=> L-Aspartate. L-Aspartate + 2-Oxoglutarate <=> Oxaloacetate + L-Glutamate (R00355, EC 2.6.1.1). Catalysed by aspartate aminotransferase: B0W47_04455, B0W47_04460, B0W47_16275.
* Glycine <=> 5-Aminolevulinate. Succinyl-CoA + Glycine <=> 5-Aminolevulinate + CoA + CO2 (R00830, EC 2.3.1.37). Catalysed by 5-aminolevulinate synthase: B0W47_12415.
* Sirohydrochlorin <=> Siroheme. Siroheme + 2 H+ <=> Fe2+ + Sirohydrochlorin (R02864, EC 4.99.1.4). Catalysed by uroporphyrin-III C-methyltransferase / precorrin-2 dehydrogenase / sirohydrochlorin ferrochelatase: B0W47_11130.
* N-Acetyl-L-citrulline <=> L-Citrulline. N-Acetyl-L-citrulline + H2O <=> Acetate + L-Citrulline (R09107, EC 3.5.1.16). Catalysed by acetylornithine deacetylase: B0W47_16265.
* Anthraniloyl-CoA <=> 2-Methylquinolin-4-ol. Anthraniloyl-CoA + 2 Malonyl-CoA <=> 2-Methylquinolin-4-ol + 3 CO2 + 3 CoA (R12049, EC 2.3.1.-). Catalysed by acyl carrier protein: B0W47_10670, B0W47_14855, B0W47_14935.
* Indoleglycerol phosphate <=> Indole. Indoleglycerol phosphate <=> Indole + D-Glyceraldehyde 3-phosphate (R02340, EC 4.2.1.20). Catalysed by tryptophan synthase alpha chain: B0W47_09385; tryptophan synthase beta chain: B0W47_09390.
* Acetate <=> Acetyl phosphate. ATP + Acetate <=> ADP + Acetyl phosphate (R00315, EC 2.7.2.1). Catalysed by acetate kinase: B0W47_08860.
* Acetate <=> Acetyl-CoA. ATP + Acetate + CoA <=> AMP + Diphosphate + Acetyl-CoA (R00235, EC 6.2.1.1). Catalysed by acetyl-CoA synthetase: B0W47_06505.
* L-Gulonate <=> L-Gulono-1,4-lactone. L-Gulono-1,4-lactone + H2O <=> L-Gulonate (R02933, EC 3.1.1.17). Catalysed by gluconolactonase: B0W47_10430.
* 5,10-Methylenetetrahydrofolate <=> 5-Methyltetrahydrofolate. 5-Methyltetrahydrofolate + NAD+ <=> 5,10-Methylenetetrahydrofolate + NADH + H+ (R07168, EC 1.5.1.54). Catalysed by methylenetetrahydrofolate reductase (NADH): B0W47_15175.
* L-Tryptophan <=> Tryptamine. L-Tryptophan <=> Tryptamine + CO2 (R00685, EC 4.1.1.105, 4.1.1.28). Catalysed by aromatic-L-amino-acid/L-tryptophan decarboxylase: B0W47_02315.
* 2-trans,6-trans-Farnesal <=> Farnesoic acid. 2-trans,6-trans-Farnesal + NAD+ + H2O <=> Farnesoic acid + NADH + H+ (R08146, EC 1.2.1.3). Catalysed by aldehyde dehydrogenase (NAD+): B0W47_06410.
* L-Threonine <=> 2-Oxobutanoate. L-Threonine <=> 2-Oxobutanoate + Ammonia (R00996, EC 4.3.1.19). Catalysed by threonine dehydratase: B0W47_04780, B0W47_14225.
* (Gal)1 (GlcNAc)2 (S)1 <=> (Gal)1 (GlcNAc)1 (S)1. G13074 + H2O <=> G01391 + N-Acetyl-D-glucosamine (R07809, EC 3.2.1.52). Catalysed by hexosaminidase: B0W47_14560, B0W47_15920.
* (Gal)1 (GlcNAc)2 (S)2 <=> (Gal)1 (GlcNAc)1 (S)1. G13073 + H2O <=> G01391 + N-Acetyl-D-glucosamine 6-sulfate (R07810, EC 3.2.1.52). Catalysed by hexosaminidase: B0W47_14560, B0W47_15920.
* 7,8-Dihydroneopterin 3'-triphosphate <=> 6-Pyruvoyltetrahydropterin. 7,8-Dihydroneopterin 3'-triphosphate <=> 6-Pyruvoyltetrahydropterin + Triphosphate (R04286, EC 4.2.3.12). Catalysed by 6-pyruvoyltetrahydropterin/6-carboxytetrahydropterin synthase: B0W47_14790.
* L-Tyrosine <=> Tyramine. L-Tyrosine <=> Tyramine + CO2 (R00736, EC 4.1.1.28). Catalysed by aromatic-L-amino-acid/L-tryptophan decarboxylase: B0W47_02315.
* Ammonia <=> L-Glutamine. ATP + L-Glutamate + Ammonia <=> ADP + Orthophosphate + L-Glutamine (R00253, EC 6.3.1.2). Catalysed by glutamine synthetase: B0W47_07980.
* L-Tyrosine <=> 3-(4-Hydroxyphenyl)pyruvate. L-Tyrosine + 2-Oxoglutarate <=> 3-(4-Hydroxyphenyl)pyruvate + L-Glutamate (R00734, EC 2.6.1.1, 2.6.1.9). Catalysed by aspartate aminotransferase: B0W47_04455, B0W47_04460, B0W47_16275; histidinol-phosphate aminotransferase: B0W47_08185, B0W47_16230.
* Uracil <=> (Z)-3-Ureidoacrylate peracid. Uracil + Reduced FMN + Oxygen <=> (Z)-3-Ureidoacrylate peracid + FMN (R09936, EC 1.14.99.46). Catalysed by flavin reductase: B0W47_09355.
* L-Serine <=> Pyruvate. L-Serine <=> Pyruvate + Ammonia (R00220, EC 4.3.1.19). Catalysed by threonine dehydratase: B0W47_04780, B0W47_14225.
* 3-Aminopropanal <=> beta-Alanine. 3-Aminopropanal + NAD+ + H2O <=> beta-Alanine + NADH + H+ (R00904, EC 1.2.1.3). Catalysed by aldehyde dehydrogenase (NAD+): B0W47_06410.
* 8-Amino-7-(carboxyamino)nonanoate <=> Dethiobiotin. 8-Amino-7-(carboxyamino)nonanoate + ATP <=> Dethiobiotin + ADP + Orthophosphate (R12934, EC 6.3.3.3). Catalysed by dethiobiotin synthetase: B0W47_02570.
* UDP-2-acetamido-2-deoxy-alpha-D-ribo-hex-3-uluronate <=> UDP-2-acetamido-3-amino-2,3-dideoxy-alpha-D-glucuronate. UDP-2-acetamido-2-deoxy-alpha-D-ribo-hex-3-uluronate + L-Glutamate <=> UDP-2-acetamido-3-amino-2,3-dideoxy-alpha-D-glucuronate + 2-Oxoglutarate (R10141, EC 2.6.1.98). Catalysed by UDP-2-acetamido-2-deoxy-ribo-hexuluronate aminotransferase: B0W47_13485.
* S-Adenosyl-L-homocysteine <=> L-Homocysteine. S-Adenosyl-L-homocysteine + H2O <=> Adenosine + L-Homocysteine (R00192, EC 3.13.2.1). Catalysed by adenosylhomocysteinase: B0W47_11175.
* 1D-myo-Inositol 3-phosphate <=> myo-Inositol. 1D-myo-Inositol 3-phosphate + H2O <=> myo-Inositol + Orthophosphate (R01187, EC 3.1.3.25). Catalysed by myo-inositol-1(or 4)-monophosphatase: B0W47_08065, B0W47_14875.
* 5-Hydroxy-L-tryptophan <=> Serotonin. 5-Hydroxy-L-tryptophan <=> Serotonin + CO2 (R02701, EC 4.1.1.28). Catalysed by aromatic-L-amino-acid/L-tryptophan decarboxylase: B0W47_02315.
* 3,4-Dihydroxy-L-phenylalanine <=> Dopamine. 3,4-Dihydroxy-L-phenylalanine <=> Dopamine + CO2 (R02080, EC 4.1.1.28). Catalysed by aromatic-L-amino-acid/L-tryptophan decarboxylase: B0W47_02315.
* 1-Acyl-sn-glycerol 3-phosphate <=> Phosphatidate. Phosphatidate + CoA <=> 1-Acyl-sn-glycerol 3-phosphate + Acyl-CoA (R02241, EC 2.3.1.51). Catalysed by 1-acyl-sn-glycerol-3-phosphate acyltransferase: B0W47_04570.
* 2,5-Dioxopentanoate <=> 2-Oxoglutarate. 2,5-Dioxopentanoate + NADP+ + H2O <=> 2-Oxoglutarate + NADPH + H+ (R00264, EC 1.2.1.3). Catalysed by aldehyde dehydrogenase (NAD+): B0W47_06410.
* (S)-1-Pyrroline-5-carboxylate <=> L-Proline. L-Proline + NAD+ <=> (S)-1-Pyrroline-5-carboxylate + NADH + H+ (R01248, EC 1.5.1.2). Catalysed by pyrroline-5-carboxylate reductase: B0W47_11570.
* Prephenate <=> 3-(4-Hydroxyphenyl)pyruvate. Prephenate + NAD+ <=> 3-(4-Hydroxyphenyl)pyruvate + CO2 + NADH + H+ (R01728, EC 1.3.1.12). Catalysed by cyclohexadieny/prephenate dehydrogenase: B0W47_08905.
* L-Arogenate <=> L-Tyrosine. L-Arogenate + NAD+ <=> L-Tyrosine + CO2 + NADH + H+ (R00732, EC 1.3.1.43). Catalysed by cyclohexadieny/prephenate dehydrogenase: B0W47_08905.
* L-Arogenate <=> L-Phenylalanine. L-Arogenate <=> L-Phenylalanine + H2O + CO2 (R00691, EC 4.2.1.51). Catalysed by prephenate dehydratase: B0W47_02265.
* N-Acetyl-D-glucosamine <=> N-Acetyl-D-glucosamine 6-phosphate. ATP + N-Acetyl-D-glucosamine <=> ADP + N-Acetyl-D-glucosamine 6-phosphate (R01201, EC 2.7.1.59). Catalysed by N-acetylglucosamine kinase: B0W47_15930.
* L-Ornithine <=> Putrescine. L-Ornithine <=> Putrescine + CO2 (R00670, EC 4.1.1.17). Catalysed by ornithine decarboxylase: B0W47_09690.
* N-Acylsphingosine <=> Glucosylceramide. UDP-glucose + N-Acylsphingosine <=> UDP + Glucosylceramide (R01497, EC 2.4.1.80). Catalysed by ceramide glucosyltransferase: B0W47_07475.
* Starch <=> D-Glucose 1-phosphate. Starch + Orthophosphate <=> Amylose + D-Glucose 1-phosphate (R02111, EC 2.4.1.1). Catalysed by 4-alpha-glucanotransferase: B0W47_01210.
* D-Glucose 1-phosphate <=> D-Glucose 6-phosphate (R08639, EC 5.4.2.2). Catalysed by phosphoglucomutase: B0W47_02175.
* Ubiquinone + NADH + H+ => Ubiquinol + NAD+. Ubiquinone + NADH + H+ + 4 H+ <=> Ubiquinol + NAD+ + 4 H+ (R11945, EC 7.1.1.2). Catalysed by NADH-quinone oxidoreductase subunit A: B0W47_04085; NADH-quinone oxidoreductase subunit B: B0W47_04080; NADH-quinone oxidoreductase subunit C: B0W47_04075; NADH-quinone oxidoreductase subunit D: B0W47_04070; NADH-quinone oxidoreductase subunit E: B0W47_04065; NADH-quinone oxidoreductase subunit F: B0W47_04060; NADH-quinone oxidoreductase subunit G: B0W47_04055; NADH-quinone oxidoreductase subunit H: B0W47_04050; NADH-quinone oxidoreductase subunit I: B0W47_04045; NADH-quinone oxidoreductase subunit J: B0W47_04040; NADH-quinone oxidoreductase subunit K: B0W47_04035; NADH-quinone oxidoreductase subunit L: B0W47_04030; NADH-quinone oxidoreductase subunit M: B0W47_06720; NADH-quinone oxidoreductase subunit N: B0W47_04025.
* D-Ribose 5-phosphate <=> 5-Phospho-alpha-D-ribose 1-diphosphate. ATP + D-Ribose 5-phosphate <=> AMP + 5-Phospho-alpha-D-ribose 1-diphosphate (R01049, EC 2.7.6.1). Catalysed by ribose-phosphate pyrophosphokinase: B0W47_11610.
* 2-Oxoadipate <=> Glutaryl-CoA. 2-Oxoadipate + CoA + NAD+ <=> Glutaryl-CoA + CO2 + NADH + H+ (R01933, EC 1.2.1.-). Catalysed by dihydrolipoyl dehydrogenase: B0W47_03370, B0W47_09965; 2-oxoglutarate dehydrogenase E2 component (dihydrolipoamide succinyltransferase): B0W47_09960.
* Malonyl-[acyl-carrier protein] + Hexadecanoyl-[acp] <=> 3-Oxostearoyl-[acp]. Hexadecanoyl-[acp] + Malonyl-[acyl-carrier protein] <=> 3-Oxostearoyl-[acp] + Acyl-carrier protein + CO2 (R07762, EC 2.3.1.179, 2.3.1.41). Catalysed by 3-oxoacyl-[acyl-carrier-protein] synthase I: B0W47_10645; 3-oxoacyl-[acyl-carrier-protein] synthase II: B0W47_14860.
* 3-Oxostearoyl-[acp] <=> (3R)-3-Hydroxyoctadecanoyl-[acyl-carrier protein]. 3-Oxostearoyl-[acp] + NADPH + H+ <=> (3R)-3-Hydroxyoctadecanoyl-[acyl-carrier protein] + NADP+ (R07763, EC 1.1.1.100). Catalysed by 3-oxoacyl-[acyl-carrier protein] reductase: B0W47_02825, B0W47_10630, B0W47_14850.
* (3R)-3-Hydroxyoctadecanoyl-[acyl-carrier protein] <=> (2E)-Octadecenoyl-[acp]. (3R)-3-Hydroxyoctadecanoyl-[acyl-carrier protein] <=> (2E)-Octadecenoyl-[acp] + H2O (R07764, EC 2.3.1.-, 4.2.1.-). Catalysed by 3-hydroxyacyl-[acyl-carrier-protein] dehydratase: B0W47_13035.
* (2E)-Octadecenoyl-[acp] <=> Octadecanoyl-[acyl-carrier protein]. (2E)-Octadecenoyl-[acp] + NADH + H+ <=> Octadecanoyl-[acyl-carrier protein] + NAD+ (R07765, EC 1.3.1.9). Catalysed by enoyl-[acyl-carrier protein] reductase I: B0W47_02415; enoyl-[acyl-carrier protein] reductase II: B0W47_02630.
* Retinol <=> Retinal. Retinol + NAD+ <=> Retinal + NADH + H+ (R02124, EC 1.1.1.1). Catalysed by S-(hydroxymethyl)glutathione dehydrogenase / alcohol dehydrogenase: B0W47_02915, B0W47_15065, B0W47_16270; alcohol dehydrogenase, propanol-preferring: B0W47_03250, B0W47_11445.
* CoA <=> Acyl-carrier protein. CoA + Apo-[acyl-carrier protein] <=> Adenosine 3',5'-bisphosphate + Acyl-carrier protein (R01625, EC 2.7.8.7). Catalysed by holo-[acyl-carrier protein] synthase: B0W47_12970.
* Pantetheine 4'-phosphate <=> Dephospho-CoA. Dephospho-CoA + H2O <=> Pantetheine 4'-phosphate + AMP (R03036, EC 3.6.1.9). Catalysed by nucleoside triphosphate diphosphatase: B0W47_12575.
* 2,5-Dichloro-4-oxohex-2-enedioate <=> 2,5-Dichloro-carboxymethylenebut-2-en-4-olide. 2,5-Dichloro-carboxymethylenebut-2-en-4-olide + H2O <=> 2,5-Dichloro-4-oxohex-2-enedioate (R06835, EC 3.1.1.45). Catalysed by carboxymethylenebutenolidase: B0W47_02745, B0W47_13355.

This pathway is Metabolic pathways - Komagataeibacter nataicola.
KEGG pathway kna01100
